Pathway: Metabolic pathways - Sander lucioperca (pikeperch) (part 10 of 14)
KEGG pathway sluc01100
Organism: Sander lucioperca (pikeperch) (Eukaryotes > Animals > Fishes > other Teleostei)
Projected from a reference pathway through KEGG orthologs, so not all of it need apply to this organism.

## Further reactions
- Sucrose <=> D-Glucose + D-Fructose. Sucrose + H2O <=> D-Fructose + D-Glucose (R00801, EC 3.2.1.20). Catalysed by maltase-glucoamylase: si; lysosomal alpha-glucosidase: gaa2 (116042926), gaa (116059483); neutral alpha-glucosidase C: ganc (116057696).
- D-Glucose 1-phosphate <=> alpha-D-Glucose 1,6-bisphosphate. 3-Phospho-D-glyceroyl phosphate + D-Glucose 1-phosphate <=> 3-Phospho-D-glycerate + alpha-D-Glucose 1,6-bisphosphate (R01660, EC 2.7.1.106). Catalysed by glucose-1,6-bisphosphate synthase: 116036681, pgm2l1 (116055584).
- alpha,alpha-Trehalose <=> D-Glucose. alpha,alpha-Trehalose + H2O <=> 2 D-Glucose (R00010, EC 3.2.1.28). Catalysed by alpha,alpha-trehalase: treh (116041111).
- Cellobiose <=> D-Glucose. Cellobiose + H2O <=> 2 D-Glucose (R00306, EC 3.2.1.21). Catalysed by beta-glucosidase: gba3.
- Cellodextrin <=> Cellobiose. Cellodextrin + (n-2) H2O <=> (n-2) D-Glucose + Cellobiose (R02887, EC 3.2.1.21). Catalysed by beta-glucosidase: gba3.
- beta-D-Glucoside <=> D-Glucose. beta-D-Glucoside + H2O <=> D-Glucose + ROH (R03527, EC 3.2.1.21). Catalysed by beta-glucosidase: gba3.
- UDP-glucuronate <=> D-Glucuronate. UDP-glucuronate + H2O <=> UDP + D-Glucuronate (R08615, EC 2.4.1.17). Catalysed by glucuronosyltransferase: ugt5d1, 116037595, 116037598, 116037707, 116038372, 116042332, 116042333, 116053836, 116053838, 116053839, 116053840, 116054326, 116054338, 116054386, 116055077, 116055080, 116061360.
- D-Glucuronolactone <=> D-Glucarate. D-Glucuronolactone + NAD+ + 2 H2O <=> D-Glucarate + NADH + H+ (R02957, EC 1.2.1.3). Catalysed by aldehyde dehydrogenase (NAD+): aldh3a2b, 116040311, 116040325, aldh16a1, 116066639; aldehyde dehydrogenase family 9 member A1: 116039685, aldh9a1b; aldehyde dehydrogenase family 7 member A1: aldh7a1.
- L-Arabitol <=> L-Arabinose. L-Arabitol + NAD+ <=> L-Arabinose + NADH + H+ (R01758, EC 1.1.1.21). Catalysed by aldehyde reductase: akr1b1.2 (116039839).
- L-Arabitol <=> L-Arabinose. L-Arabitol + NADP+ <=> L-Arabinose + NADPH + H+ (R01759, EC 1.1.1.21). Catalysed by aldehyde reductase: akr1b1.2.
- (GlcNAc)3 (Man)3 (Asn)1 <=> (GlcNAc)3 (LFuc)1 (Man)3 (Asn)1. GDP-L-fucose + G00014 <=> GDP + G10770 (R09319, EC 2.4.1.68). Catalysed by glycoprotein 6-alpha-L-fucosyltransferase: fut8b.
- (Gal)1 (GlcNAc)3 (LFuc)1 (Man)3 (Asn)1 <=> (Gal)1 (GlcNAc)2 (LFuc)1 (Man)3 (Asn)1. G13057 + H2O <=> N-Acetyl-D-glucosamine + G13058 (R09323, EC 3.2.1.52). Catalysed by hexosaminidase: hexd (116056528).
- Indole-3-acetaldehyde <=> Indole-3-acetate. Indole-3-acetaldehyde + NAD+ + H2O <=> Indole-3-acetate + NADH + H+ (R02678, EC 1.2.1.3). Catalysed by aldehyde dehydrogenase (NAD+): aldh3a2b, 116040311, 116040325, aldh16a1, 116066639; aldehyde dehydrogenase family 9 member A1: 116039685, aldh9a1b; aldehyde dehydrogenase family 7 member A1: aldh7a1.
- L-Tryptophan <=> Indolepyruvate. L-Tryptophan + H2O + Oxygen <=> Indolepyruvate + Ammonia + Hydrogen peroxide (R00677, EC 1.4.3.2). Catalysed by L-amino-acid oxidase: il4i1, 116052105, 116052106, 116052108, 116052109, 116052146.
- 3,4-Dihydroxyphenylacetaldehyde <=> 3,4-Dihydroxyphenylacetate. 3,4-Dihydroxyphenylacetaldehyde + NAD+ + H2O <=> 3,4-Dihydroxyphenylacetate + NADH + H+ (R03300, EC 1.2.1.5). Catalysed by aldehyde dehydrogenase (NAD(P)+): aldh3b4, aldh3b1.
- 3,4-Dihydroxyphenylacetaldehyde <=> 3,4-Dihydroxyphenylacetate. 3,4-Dihydroxyphenylacetaldehyde + NADP+ + H2O <=> 3,4-Dihydroxyphenylacetate + NADPH + H+ (R03302, EC 1.2.1.5). Catalysed by aldehyde dehydrogenase (NAD(P)+): aldh3b4, aldh3b1.
- L-Formylkynurenine <=> Formylanthranilate. L-Formylkynurenine + H2O <=> Formylanthranilate + L-Alanine (R03936, EC 3.7.1.3). Catalysed by kynureninase: kynu.
- Formylanthranilate <=> Anthranilate. Formylanthranilate + H2O <=> Formate + Anthranilate (R00988, EC 3.5.1.9). Catalysed by arylformamidase: afmid.
- Anthranilate <=> L-Kynurenine. L-Kynurenine + H2O <=> Anthranilate + L-Alanine (R00987, EC 3.7.1.3). Catalysed by kynureninase: kynu.
- L-Kynurenine <=> 4-(2-Aminophenyl)-2,4-dioxobutanoate. L-Kynurenine + 2-Oxoglutarate <=> 4-(2-Aminophenyl)-2,4-dioxobutanoate + L-Glutamate (R01956, EC 2.6.1.7). Catalysed by kynurenine---oxoglutarate transaminase / cysteine-S-conjugate beta-lyase / glutamine---phenylpyruvate transaminase: kyat1, 116063354; kynurenine/2-aminoadipate aminotransferase: aadat.
- 3-Hydroxyanthranilate <=> Cinnavalininate. 2 3-Hydroxyanthranilate + 4 Oxygen <=> Cinnavalininate + 2 Superoxide + 2 Hydrogen peroxide + 2 H+ (R02670, EC 1.11.1.6). Catalysed by catalase: cat.
- Nicotinate D-ribonucleotide <=> Nicotinate. Nicotinate D-ribonucleotide + Diphosphate + ADP + Orthophosphate <=> Nicotinate + 5-Phospho-alpha-D-ribose 1-diphosphate + ATP + H2O + H+ (R01724, EC 6.3.4.21). Catalysed by nicotinate phosphoribosyltransferase: naprt (116038104).
- 1-Methylnicotinamide <=> N1-Methyl-4-pyridone-5-carboxamide. 1-Methylnicotinamide + Oxygen + H2O <=> N1-Methyl-4-pyridone-5-carboxamide + Hydrogen peroxide + H+ (R04085, EC 1.2.3.1). Catalysed by aldehyde oxidase: aox6.
- 1-Methylnicotinamide <=> N1-Methyl-2-pyridone-5-carboxamide. 1-Methylnicotinamide + Oxygen + H2O <=> N1-Methyl-2-pyridone-5-carboxamide + Hydrogen peroxide + H+ (R08408, EC 1.2.3.1). Catalysed by aldehyde oxidase: aox6.
- Nicotinate D-ribonucleotide <=> Deamino-NAD+. Deamino-NAD+ + H2O <=> AMP + Nicotinate D-ribonucleotide (R03004, EC 3.6.1.22, 3.6.1.9). Catalysed by ectonucleotide pyrophosphatase/phosphodiesterase family member 1/3: 116055710, enpp1; NAD+ diphosphatase: nudt12 (116054395), nudt13 (116057987).
- Nicotinate D-ribonucleotide <=> Nicotinate D-ribonucleoside. Nicotinate D-ribonucleotide + H2O <=> Nicotinate D-ribonucleoside + Orthophosphate (R03346, EC 3.1.3.5). Catalysed by 5'-nucleotidase: nt5c2l1, 116035727, 116036294, nt5c1aa, nt5c2b, 116046890, nt5c2a, 116065959; 5'-nucleotidase: nt5e.
- Nicotinate D-ribonucleoside <=> Nicotinate. Nicotinate D-ribonucleoside + Orthophosphate <=> Nicotinate + alpha-D-Ribose 1-phosphate + H+ (R02295, EC 2.4.2.1). Catalysed by purine-nucleoside phosphorylase: pnp4a, 116048864, pnp5a, pnp6, pnp4b.
- Nicotinate D-ribonucleotide <=> Nicotinate D-ribonucleoside. Nicotinate D-ribonucleotide + ADP <=> Nicotinate D-ribonucleoside + ATP (R03347, EC 2.7.1.173). Catalysed by nicotinamide/nicotinate riboside kinase: 116045904, nmrk1 (116054360), mibp2 (116054673), mibp (116055447).
- NAD+ <=> Nicotinamide. NAD+ + H2O <=> Nicotinamide + ADP-ribose (R00102, EC 3.2.2.6). Catalysed by ADP-ribosyl cyclase 1: 116048591, 116048595; NAD(+) hydrolase SARM1: sarm1 (116048303).
- NAD+ <=> NADP+. ATP + NAD+ <=> ADP + NADP+ (R00104, EC 2.7.1.23). Catalysed by NAD+ kinase: nadka (116040704), nadk2 (116041398), nadkb (116045921).
- NAD+ <=> Nicotinamide. NAD+ + Histone N6-acetyl-L-lysine + H2O <=> Nicotinamide + Histone-L-lysine + O-Acetyl-ADP-ribose + H+ (R10633, EC 2.3.1.286). Catalysed by NAD-dependent protein deacetylase sirtuin 1: sirt1 (116039388); NAD-dependent protein deacetylase sirtuin 2: sirt2 (116038962); NAD-dependent protein deacetylase sirtuin 3: si:dkey-103i16.6 (116062566), sirt3 (116067290); NAD-dependent protein deacetylase/lipoamidase sirtuin 4: sirt4 (116041605); NAD-dependent protein deacetylase sirtuin 5: sirt5 (116038176), 116046039; NAD-dependent protein deacetylase sirtuin 6: sirt6 (116037426); NAD-dependent protein deacetylase sirtuin 7: sirt7 (116042646).
- NAD+ <=> Nicotinamide. NAD+ + Protein N6-acetyl-L-lysine + H2O <=> Nicotinamide + Protein lysine + O-Acetyl-ADP-ribose + H+ (R10634, EC 2.3.1.286). Catalysed by NAD-dependent protein deacetylase sirtuin 1: sirt1; NAD-dependent protein deacetylase sirtuin 2: sirt2; NAD-dependent protein deacetylase sirtuin 3: si:dkey-103i16.6, sirt3; NAD-dependent protein deacetylase/lipoamidase sirtuin 4: sirt4; NAD-dependent protein deacetylase sirtuin 5: sirt5, 116046039; NAD-dependent protein deacetylase sirtuin 6: sirt6; NAD-dependent protein deacetylase sirtuin 7: sirt7.
- dGDP <=> dGTP. dGTP + Pyruvate <=> dGDP + Phosphoenolpyruvate (R01858, EC 2.7.1.40). Catalysed by pyruvate kinase: pkma, pkmb, pklr.
- dGDP <=> dGMP. ATP + dGMP <=> ADP + dGDP (R02090, EC 2.7.4.8). Catalysed by guanylate kinase: guk1a, guk1b.
- dCDP <=> dCMP. ATP + dCMP <=> ADP + dCDP (R01665, EC 2.7.4.14). Catalysed by UMP-CMP kinase: cmpk1; UMP-CMP kinase 2, mitochondrial: cmpk2.
- dCDP <=> dCMP. dCDP + H2O <=> dCMP + Orthophosphate (R01667, EC 3.6.1.12). Catalysed by dCTP diphosphatase: dctpp1.
- Links Enzyme N6-(lipoyl)lysine + 4-Methyl-2-oxopentanoate and [Dihydrolipoyllysine-residue (2-methylpropanoyl)transferase] S-(3-methylbutanoyl)dihydrolipoyllysine. 4-Methyl-2-oxopentanoate + Enzyme N6-(lipoyl)lysine <=> [Dihydrolipoyllysine-residue (2-methylpropanoyl)transferase] S-(3-methylbutanoyl)dihydrolipoyllysine + CO2 (R01702, EC 1.2.4.4). Catalysed by 2-oxoisovalerate dehydrogenase E1 component subunit alpha: bckdha; 2-oxoisovalerate dehydrogenase E1 component subunit beta: bckdhb.
- L-Arginine <=> N(omega)-Hydroxyarginine. L-Arginine + Oxygen + NADPH + H+ <=> N(omega)-Hydroxyarginine + NADP+ + H2O (R00558, EC 1.14.13.39). Catalysed by nitric-oxide synthase, brain: nos1 (116054158).
- N(omega)-Hydroxyarginine <=> Nitric oxide. NADPH + 2 N(omega)-Hydroxyarginine + 2 Oxygen + H+ <=> NADP+ + 2 Nitric oxide + 2 L-Citrulline + 2 H2O (R00111, EC 1.14.13.39). Catalysed by nitric-oxide synthase, brain: nos1.
- 4-Guanidinobutanoate <=> 4-Aminobutanoate. L-Arginine + 4-Aminobutanoate <=> L-Ornithine + 4-Guanidinobutanoate (R01989, EC 2.1.4.1). Catalysed by glycine amidinotransferase: gatm, 116055480.
- 4-Aminobutanoate <=> Homocarnosine. Homocarnosine + H2O <=> 4-Aminobutanoate + L-Histidine (R01992, EC 3.4.13.18). Catalysed by cytosolic nonspecific dipeptidase: 116047369, 116052110.
- 4-Guanidinobutanoate <=> 4-Aminobutanoate. 4-Guanidinobutanoate + H2O <=> 4-Aminobutanoate + Urea (R01990, EC 3.5.3.7). Catalysed by taurocyamine/4-guanidinobutanoate/3-guanidinopropanoate hydrolase: agmat (116043722).
- D-Arginine <=> 5-Guanidino-2-oxopentanoate. D-Arginine + H2O + Oxygen <=> 5-Guanidino-2-oxopentanoate + Ammonia + Hydrogen peroxide (R02923, EC 1.4.3.3). Catalysed by D-amino-acid oxidase: 116056739.
- L-Citrulline <=> L-Arginine. 2 L-Arginine + 4 Oxygen + 3 NADPH + 3 H+ <=> 2 Nitric oxide + 2 L-Citrulline + 3 NADP+ + 4 H2O (R00557, EC 1.14.13.39). Catalysed by nitric-oxide synthase, brain: nos1.
- Pyridoxal phosphate <=> Pyridoxamine phosphate. Pyridoxamine phosphate + H2O + Oxygen <=> Pyridoxal phosphate + Ammonia + Hydrogen peroxide (R00277, EC 1.4.3.5). Catalysed by pyridoxamine 5'-phosphate oxidase: pnpo.
- Pyridoxamine phosphate <=> Pyridoxamine. ATP + Pyridoxamine <=> ADP + Pyridoxamine phosphate (R02493, EC 2.7.1.35). Catalysed by pyridoxine kinase: 116037693, pdxkb.
- Pyridoxamine phosphate <=> Pyridoxamine. Pyridoxamine + Orthophosphate <=> Pyridoxamine phosphate + H2O (R02494, EC 3.1.3.74). Catalysed by pyridoxal phosphatase: 116054093; pyridoxal phosphate phosphatase PHOSPHO2: phospho2.
- D-Gluconic acid <=> D-Glucono-1,5-lactone. D-Glucono-1,5-lactone + H2O <=> D-Gluconic acid (R01519, EC 3.1.1.17). Catalysed by gluconolactonase: rgn.
- D-Gluconic acid <=> 6-Phospho-D-gluconate. ATP + D-Gluconic acid <=> ADP + 6-Phospho-D-gluconate (R01737, EC 2.7.1.12). Catalysed by gluconokinase: 116056663.
- Tryptamine <=> Indole-3-acetaldehyde. Tryptamine + H2O + Oxygen <=> Indole-3-acetaldehyde + Ammonia + Hydrogen peroxide (R02173, EC 1.4.3.22, 1.4.3.4). Catalysed by monoamine oxidase: si:ch211-127i16.2, maoa; diamine oxidase: aoc1 (116048943).
- Pregnenolone <=> 3beta-Hydroxypregn-5-en-20-one sulfate. Pregnenolone + Sulfate <=> 3beta-Hydroxypregn-5-en-20-one sulfate + H2O (R08942, EC 3.1.6.2). Catalysed by steryl-sulfatase: sts.
- Pregnenolone <=> 3beta-Hydroxypregn-5-en-20-one sulfate. Pregnenolone + 3'-Phosphoadenylyl sulfate <=> 3beta-Hydroxypregn-5-en-20-one sulfate + Adenosine 3',5'-bisphosphate (R08978, EC 2.8.2.2). Catalysed by alcohol sulfotransferase: 116035286.
- Androstenedione <=> 11beta-Hydroxyandrost-4-ene-3,17-dione. 2 Reduced adrenal ferredoxin + Androstenedione + Oxygen + 2 H+ <=> 11beta-Hydroxyandrost-4-ene-3,17-dione + 2 Oxidized adrenal ferredoxin + H2O (R02725, EC 1.14.15.4). Catalysed by steroid 11beta-monooxygenase: 116049596.
- 11beta-Hydroxyandrost-4-ene-3,17-dione <=> Adrenosterone. 11beta-Hydroxyandrost-4-ene-3,17-dione + NADP+ <=> Adrenosterone + NADPH + H+ (R04758, EC 1.1.1.146). Catalysed by corticosteroid 11-beta-dehydrogenase isozyme 1: hsd11b1la.
- Androstenedione <=> 5alpha-Androstane-3,17-dione. 5alpha-Androstane-3,17-dione + NADP+ <=> Androstenedione + NADPH + H+ (R10242, EC 1.3.1.22). Catalysed by 3-oxo-5-alpha-steroid 4-dehydrogenase 1: srd5a1; 3-oxo-5-alpha-steroid 4-dehydrogenase 2: 116048133, srd5a2b; 3-oxo-5-alpha-steroid 4-dehydrogenase 3 / polyprenol reductase: srd5a3.
- 5alpha-Androstane-3,17-dione <=> Dihydrotestosterone. 5alpha-Androstane-3,17-dione + NADPH + H+ <=> Dihydrotestosterone + NADP+ (R13220, EC 1.1.1.64). Catalysed by testosterone 17beta-dehydrogenase (NADP+): hsd17b3.
- Androsterone <=> 5alpha-Androstane-3,17-dione. Androsterone + NAD+ <=> 5alpha-Androstane-3,17-dione + NADH + H+ (R02476, EC 1.1.1.-). Catalysed by 11-cis-retinol dehydrogenase / 3alpha-hydroxysteroid dehydrogenase: 116051415, rdh5.
- Androsterone <=> Androsterone glucuronide. Androsterone + UDP-glucuronate <=> Androsterone glucuronide + UDP (R02478, EC 2.4.1.17). Catalysed by glucuronosyltransferase: ugt5d1, 116037595, 116037598, 116037707, 116038372, 116042332, 116042333, 116053836, 116053838, 116053839, 116053840, 116054326, 116054338, 116054386, 116055077, 116055080, 116061360.
- Progesterone <=> 5beta-Pregnane-3,20-dione. 5beta-Pregnane-3,20-dione + Acceptor <=> Progesterone + Reduced acceptor (R02215, EC 1.3.99.6). Catalysed by 3-oxo-5-beta-steroid 4-dehydrogenase: 116039770.
- Progesterone <=> 11beta-Hydroxyprogesterone. Progesterone + 2 Reduced ferredoxin + Oxygen + 2 H+ <=> 11beta-Hydroxyprogesterone + 2 Oxidized ferredoxin + H2O (R02218, EC 1.14.15.4). Catalysed by steroid 11beta-monooxygenase: 116049596.
- 11beta-Hydroxyprogesterone <=> Corticosterone. 11beta-Hydroxyprogesterone + [Reduced NADPH---hemoprotein reductase] + Oxygen <=> Corticosterone + [Oxidized NADPH---hemoprotein reductase] + H2O (R03849, EC 1.14.14.16). Catalysed by steroid 21-monooxygenase: cyp21a2.
- Progesterone <=> 5beta-Pregnane-3,20-dione. Progesterone + NADPH + H+ <=> 5beta-Pregnane-3,20-dione + NADP+ (R02219, EC 1.3.1.3). Catalysed by 3-oxo-5-beta-steroid 4-dehydrogenase: 116039770.
- Dehydroepiandrosterone <=> Dehydroepiandrosterone sulfate. Dehydroepiandrosterone sulfate + H2O <=> Dehydroepiandrosterone + Sulfate (R03404, EC 3.1.6.2). Catalysed by steryl-sulfatase: sts.
- Dehydroepiandrosterone <=> Dehydroepiandrosterone sulfate. 3'-Phosphoadenylyl sulfate + Dehydroepiandrosterone <=> Adenosine 3',5'-bisphosphate + Dehydroepiandrosterone sulfate (R03405, EC 2.8.2.2). Catalysed by alcohol sulfotransferase: 116035286.
- Estrone <=> Estradiol-17beta. Estradiol-17beta + NAD+ <=> Estrone + NADH + H+ (R02352, EC 1.1.1.62). Catalysed by 17beta-estradiol 17-dehydrogenase: hsd17b1 (116059724); 17beta-estradiol 17-dehydrogenase / very-long-chain 3-oxoacyl-CoA reductase: hsd17b12b (116043441), hsd17b12a (116046803), hsd20b2 (116064965); 17beta-estradiol 17-dehydrogenase / 3alpha(17beta)-hydroxysteroid dehydrogenase (NAD+): hsd17b2; 17beta-estradiol 17-dehydrogenase / 3alpha(17beta)-hydroxysteroid dehydrogenase (NAD+) / 3-oxoacyl-[acyl-carrier protein] reductase alpha subunit: hsd17b8; 17beta-estradiol 17-dehydrogenase / 3beta-hydroxysteroid 3-dehydrogenase: 116045810, hsd17b7.
- Testosterone <=> Androstenediol. Testosterone + H+ + NADH <=> Androstenediol + NAD+ (R02499, EC 1.1.1.145, 5.3.3.1). Catalysed by 3beta-hydroxy-Delta5-steroid dehydrogenase / steroid Delta-isomerase: hsd3b1.
- Estriol <=> 16alpha-Hydroxyestrone. Estriol + NAD+ <=> 16alpha-Hydroxyestrone + NADH + H+ (R04681, EC 1.1.1.62). Catalysed by 17beta-estradiol 17-dehydrogenase: hsd17b1; 17beta-estradiol 17-dehydrogenase / very-long-chain 3-oxoacyl-CoA reductase: hsd17b12b, hsd17b12a, hsd20b2; 17beta-estradiol 17-dehydrogenase / 3alpha(17beta)-hydroxysteroid dehydrogenase (NAD+): hsd17b2; 17beta-estradiol 17-dehydrogenase / 3alpha(17beta)-hydroxysteroid dehydrogenase (NAD+) / 3-oxoacyl-[acyl-carrier protein] reductase alpha subunit: hsd17b8; 17beta-estradiol 17-dehydrogenase / 3beta-hydroxysteroid 3-dehydrogenase: 116045810, hsd17b7.
- Estriol <=> 16alpha-Hydroxyestrone. Estriol + NADP+ <=> 16alpha-Hydroxyestrone + NADPH + H+ (R04682, EC 1.1.1.62). Catalysed by 17beta-estradiol 17-dehydrogenase: hsd17b1; 17beta-estradiol 17-dehydrogenase / very-long-chain 3-oxoacyl-CoA reductase: hsd17b12b, hsd17b12a, hsd20b2; 17beta-estradiol 17-dehydrogenase / 3alpha(17beta)-hydroxysteroid dehydrogenase (NAD+): hsd17b2; 17beta-estradiol 17-dehydrogenase / 3alpha(17beta)-hydroxysteroid dehydrogenase (NAD+) / 3-oxoacyl-[acyl-carrier protein] reductase alpha subunit: hsd17b8; 17beta-estradiol 17-dehydrogenase / 3beta-hydroxysteroid 3-dehydrogenase: 116045810, hsd17b7.
- Estrone <=> Estradiol-17beta. Estradiol-17beta + NADP+ <=> Estrone + NADPH + H+ (R02353, EC 1.1.1.62). Catalysed by 17beta-estradiol 17-dehydrogenase: hsd17b1; 17beta-estradiol 17-dehydrogenase / very-long-chain 3-oxoacyl-CoA reductase: hsd17b12b, hsd17b12a, hsd20b2; 17beta-estradiol 17-dehydrogenase / 3alpha(17beta)-hydroxysteroid dehydrogenase (NAD+): hsd17b2; 17beta-estradiol 17-dehydrogenase / 3alpha(17beta)-hydroxysteroid dehydrogenase (NAD+) / 3-oxoacyl-[acyl-carrier protein] reductase alpha subunit: hsd17b8; 17beta-estradiol 17-dehydrogenase / 3beta-hydroxysteroid 3-dehydrogenase: 116045810, hsd17b7.
- Thymine <=> Thymidine. Thymidine + Orthophosphate <=> Thymine + 2-Deoxy-D-ribose 1-phosphate (R01570, EC 2.4.2.4). Catalysed by thymidine phosphorylase: 116047940.
- Thymidine <=> dTMP. ATP + Thymidine <=> ADP + dTMP (R01567, EC 2.7.1.21). Catalysed by thymidine kinase: tk1 (116042604), tk2 (116065931).
- dTMP <=> dTDP. dTDP + H2O <=> dTMP + Orthophosphate (R02092, EC 3.6.1.5). Catalysed by apyrase: entpd3, entpd1.
- dTDP <=> dTTP. dTTP + H2O <=> dTDP + Orthophosphate (R02095, EC 3.6.1.5). Catalysed by apyrase: entpd3, entpd1.
- dTTP <=> dTMP. dTTP + H2O <=> dTMP + Diphosphate (R11323, EC 3.6.1.9, 3.6.1.-). Catalysed by ectonucleotide pyrophosphatase/phosphodiesterase family member 1/3: 116055710, enpp1; putative bifunctional nucleoside triphosphate pyrophosphatase / methyltransferase: asmtl.
- Thymidine <=> dTMP. dTMP + H2O <=> Thymidine + Orthophosphate (R01569, EC 3.1.3.5, 3.1.3.89). Catalysed by 5'-nucleotidase: nt5c2l1, 116035727, 116036294, nt5c1aa, nt5c2b, 116046890, nt5c2a, 116065959; 5'-deoxynucleotidase: hddc2; 5'-nucleotidase: nt5e.
- iGb4-Cer + UDP-N-acetyl-D-galactosamine <=> (Gal)2 (GalNAc)2 (Glc)1 (Cer)1. UDP-N-acetyl-D-galactosamine + iGb4-Cer <=> UDP + G02977 (R11322, EC 2.4.1.88). Catalysed by globoside alpha-N-acetylgalactosaminyltransferase: 116060445.
- Thomsen-Friedenreich antigen <=> Sialyl T antigen. CMP-N-acetylneuraminate + Thomsen-Friedenreich antigen <=> CMP + Sialyl T antigen (R05913, EC 2.4.3.4). Catalysed by beta-galactoside alpha-2,3-sialyltransferase (sialyltransferase 4A): 116041290; beta-galactoside alpha-2,3-sialyltransferase (sialyltransferase 4B): st3gal2 (116053020).
- Sialyl T antigen <=> (Gal)1 (GalNAc)1 (Neu5Ac)2 (Ser/Thr)1. CMP-N-acetylneuraminate + Sialyl T antigen <=> CMP + G00027 (R05914, EC 2.4.3.3, 2.4.3.7). Catalysed by N-acetylgalactosaminide alpha-2,6-sialyltransferase (sialyltransferase 7C): st6galnac3 (116046170); N-acetylgalactosaminide alpha-2,6-sialyltransferase (sialyltransferase 7D): st6galnac4 (116062920); alpha-N-acetylgalactosaminide alpha-2,6-sialyltransferase (sialyltransferase 7A): 116061210; alpha-N-acetylgalactosaminide alpha-2,6-sialyltransferase (sialyltransferase 7B): st6galnac2 (116050009), st6galnac (116061086).
- (GalNAc)1 (GlcNAc)1 (Ser/Thr)1 <=> (Gal)1 (GalNAc)1 (GlcNAc)1 (Ser/Thr)1. UDP-D-galactose + G00031 <=> UDP + G00032 (R07628, EC 2.4.1.-). Catalysed by beta-1,4-galactosyltransferase 5: b4galt5.
- Biotin <=> Biotinyl-5'-AMP. ATP + Biotin <=> Diphosphate + Biotinyl-5'-AMP (R01074, EC 6.3.4.10, 6.3.4.11, 6.3.4.15, 6.3.4.9). Catalysed by biotin---protein ligase: hlcs (116058207).
- Biotinyl-5'-AMP <=> Holo-[carboxylase]. Biotinyl-5'-AMP + Apo-[carboxylase] <=> AMP + Holo-[carboxylase] (R05145, EC 6.3.4.10, 6.3.4.11, 6.3.4.15, 6.3.4.9). Catalysed by biotin---protein ligase: hlcs.
- HCO3- <=> CO2. HCO3- + H+ <=> CO2 + H2O (R10092, EC 4.2.1.1). Catalysed by carbonic anhydrase: ca7 (116034016), car15 (116035009), ca12 (116038820), ca6 (116040964), ca14 (116049582), ca8 (116057761), ca5a (116057831); carbonic anhydrase 2: cahz (116043909), 116048581; carbonic anhydrase 4: ca4c (116036960), 116043008, ca4b (116048471), ca4a (116058183), 116058184, 116058185, 116061260.
- Starch <=> alpha-D-Glucose. Starch + H2O <=> D-Glucose + Starch (R01790, EC 3.2.1.3). Catalysed by maltase-glucoamylase: si.
- Starch <=> Dextrin. Starch <=> Dextrin + Maltose (R02112, EC 3.2.1.1). Catalysed by alpha-amylase: amy2a (116045870).
- Maltodextrin <=> Maltose. Maltodextrin + H2O <=> Maltose (R11262, EC 3.2.1.1). Catalysed by alpha-amylase: amy2a.
- Maltose <=> D-Glucose. Maltose + H2O <=> 2 D-Glucose (R00028, EC 3.2.1.20). Catalysed by maltase-glucoamylase: si; lysosomal alpha-glucosidase: gaa2, gaa; neutral alpha-glucosidase C: ganc.
- S-Adenosyl-L-homocysteine <=> S-Adenosyl-L-methionine. S-Adenosyl-L-methionine + Glycine <=> S-Adenosyl-L-homocysteine + Sarcosine (R00367, EC 2.1.1.20). Catalysed by glycine N-methyltransferase: gnmt (116042433).
- 6-Pyruvoyltetrahydropterin <=> 6-Lactoyl-5,6,7,8-tetrahydropterin. 6-Lactoyl-5,6,7,8-tetrahydropterin + NADP+ <=> 6-Pyruvoyltetrahydropterin + NADPH + H+ (R04285, EC 1.1.1.184, 1.1.1.21). Catalysed by aldehyde reductase: akr1b1.2; carbonyl reductase 1: cbr1 (116061672).
- 6-Lactoyl-5,6,7,8-tetrahydropterin <=> Tetrahydrobiopterin. Tetrahydrobiopterin + NADP+ <=> 6-Lactoyl-5,6,7,8-tetrahydropterin + NADPH + H+ (R01813, EC 1.1.1.153). Catalysed by sepiapterin reductase: spra.
- Tetrahydrobiopterin <=> Dihydrobiopterin. Dihydrobiopterin + NADH + H+ <=> Tetrahydrobiopterin + NAD+ (R01793, EC 1.5.1.34). Catalysed by dihydropteridine reductase: qdpra (116062505).
- 7,8-Dihydrobiopterin <=> Sepiapterin. 7,8-Dihydrobiopterin + NADP+ <=> Sepiapterin + NADPH + H+ (R02975, EC 1.1.1.153, 1.1.1.184). Catalysed by sepiapterin reductase: spra; carbonyl reductase 1: cbr1.
- Tetrahydrobiopterin <=> Dihydrobiopterin. Dihydrobiopterin + NADPH + H+ <=> Tetrahydrobiopterin + NADP+ (R01794, EC 1.5.1.34). Catalysed by dihydropteridine reductase: qdpra.
- Tetrahydrobiopterin <=> 4a-Hydroxytetrahydrobiopterin. L-Phenylalanine + Tetrahydrobiopterin + Oxygen <=> L-Tyrosine + 4a-Hydroxytetrahydrobiopterin (R07211, EC 1.14.16.1). Catalysed by phenylalanine-4-hydroxylase: pah.
- 4a-Hydroxytetrahydrobiopterin <=> Dihydrobiopterin. 4a-Hydroxytetrahydrobiopterin <=> Dihydrobiopterin + H2O (R04734, EC 4.2.1.96). Catalysed by 4a-hydroxytetrahydrobiopterin dehydratase: pcbd1 (116039346), 116056052.
- Tetrahydrobiopterin <=> 4a-Hydroxytetrahydrobiopterin. L-Tyrosine + Tetrahydrobiopterin + Oxygen <=> 3,4-Dihydroxy-L-phenylalanine + 4a-Hydroxytetrahydrobiopterin (R07212, EC 1.14.16.2). Catalysed by tyrosine 3-monooxygenase: th, th2.
- Tetrahydrobiopterin <=> 4a-Hydroxytetrahydrobiopterin. L-Tryptophan + Tetrahydrobiopterin + Oxygen <=> 5-Hydroxy-L-tryptophan + 4a-Hydroxytetrahydrobiopterin (R07213, EC 1.14.16.4). Catalysed by tryptophan 5-monooxygenase: tph1a, tph2, 116067391.
- Tetrahydrobiopterin <=> 6-(1'-Hydroxy-2'-oxopropyl)-tetrahydropterin. Tetrahydrobiopterin + NADP+ <=> 6-(1'-Hydroxy-2'-oxopropyl)-tetrahydropterin + NADPH + H+ (R11764, EC 1.1.1.21). Catalysed by aldehyde reductase: akr1b1.2.
- 6-(1'-Hydroxy-2'-oxopropyl)-tetrahydropterin <=> 6-Pyruvoyltetrahydropterin. 6-(1'-Hydroxy-2'-oxopropyl)-tetrahydropterin + NADP+ <=> 6-Pyruvoyltetrahydropterin + NADPH + H+ (R11763, EC 1.1.1.153). Catalysed by sepiapterin reductase: spra.
- Tetrahydrobiopterin <=> 7,8-Dihydrobiopterin. Tetrahydrobiopterin + NADP+ <=> 7,8-Dihydrobiopterin + NADPH + H+ (R11765, EC 1.5.1.3). Catalysed by dihydrofolate reductase: zgc:153031, dhfr.
- Naringenin <=> Naringenin 7-O-beta-D-glucoside. Naringenin 7-O-beta-D-glucoside + H2O <=> Naringenin + beta-D-Glucose (R13081, EC 3.2.1.21). Catalysed by beta-glucosidase: gba3.
- N-Acetylneuraminate <=> N-Acetyl-D-mannosamine. N-Acetylneuraminate <=> N-Acetyl-D-mannosamine + Pyruvate (R01811, EC 4.1.3.3). Catalysed by N-acetylneuraminate lyase: npl (116063475).
- Tyramine <=> 4-Hydroxyphenylacetaldehyde. Tyramine + H2O + Oxygen <=> 4-Hydroxyphenylacetaldehyde + Ammonia + Hydrogen peroxide (R02382, EC 1.4.3.21, 1.4.3.4). Catalysed by monoamine oxidase: si:ch211-127i16.2, maoa; primary-amine oxidase: aoc2.
- Very-long-chain acyl-CoA <=> Very-long-chain trans-2,3-dehydroacyl-CoA. Very-long-chain acyl-CoA + NADP+ <=> Very-long-chain trans-2,3-dehydroacyl-CoA + NADPH + H+ (R10828, EC 1.3.1.93). Catalysed by very-long-chain enoyl-CoA reductase: tecrb (116042814), 116055761, tecra (116059458).
- 1,3-Diaminopropane <=> 3-Aminopropanal. 1,3-Diaminopropane + Oxygen + H2O <=> 3-Aminopropanal + Ammonia + Hydrogen peroxide (R03139, EC 1.4.3.21). Catalysed by primary-amine oxidase: aoc2.
- (S)-4-Hydroxymandelonitrile <=> Dhurrin. Dhurrin + H2O <=> (S)-4-Hydroxymandelonitrile + beta-D-Glucose (R10035, EC 3.2.1.21). Catalysed by beta-glucosidase: gba3.
- Sphinganine <=> Sphinganine 1-phosphate. ATP + Sphinganine <=> ADP + Sphinganine 1-phosphate (R02976, EC 2.7.1.91). Catalysed by sphingosine kinase: sphk2.
- Sphinganine 1-phosphate <=> Ethanolamine phosphate. Sphinganine 1-phosphate <=> Ethanolamine phosphate + Hexadecanal (R02464, EC 4.1.2.27). Catalysed by sphinganine-1-phosphate aldolase: sgpl1.
- Ethanolamine phosphate <=> Acetaldehyde. Ethanolamine phosphate + H2O <=> Acetaldehyde + Ammonia + Orthophosphate (R00748, EC 4.2.3.2). Catalysed by ethanolamine-phosphate phospho-lyase: etnppl (116039905).
- Sphinganine <=> Dihydroceramide. Dihydroceramide + H2O <=> Fatty acid + Sphinganine (R06518, EC 3.5.1.23). Catalysed by dihydroceramidase: acer3 (116058217); acid ceramidase: asah1b; neutral ceramidase: asah2.
- Sphinganine <=> Sphinganine 1-phosphate. Sphinganine 1-phosphate + H2O <=> Sphinganine + Orthophosphate (R06520, EC 3.1.3.4). Catalysed by phospholipid phosphatase: 116042817, 116045568, 116054199, plpp2b, plpp2a, plpp3, ppap2d, plpp1a; sphingosine-1-phosphate phosphatase 1: sgpp1b (116036777), 116065956; sphingosine-1-phosphate phosphotase 2: sgpp2 (116038901).
- Phytosphingosine <=> Phytoceramide. Phytoceramide + H2O <=> Fatty acid + Phytosphingosine (R06528, EC 3.5.1.23). Catalysed by acid ceramidase: asah1b; neutral ceramidase: asah2.
- N-Acylsphingosine <=> Ceramide 1-phosphate. ATP + N-Acylsphingosine <=> ADP + Ceramide 1-phosphate (R01495, EC 2.7.1.138). Catalysed by ceramide kinase: 116036266, zgc:158263 (116039320), cerk (116039803).
- N-Acylsphingosine <=> Sphingosine. Acyl-CoA + Sphingosine <=> CoA + N-Acylsphingosine (R01496, EC 2.3.1.291, 2.3.1.297, 2.3.1.298, 2.3.1.299). Catalysed by sphingoid base N-stearoyltransferase: 116055207, cers1; sphingoid base N-palmitoyltransferase: cers6, cers5, 116062012; very-long-chain ceramide synthase: 116049592; very-long-chain ceramide synthase / ultra-long-chain ceramide synthase: cers3a, cers3b.
